One subsystem of AGORA2 Helicobacter pylori OK113, a genome-scale metabolic model of Helicobacter pylori OK113, version 2.01: 19 reactions and 16 genes.
Reactions are grouped by the subsystem they have in other AGORA2 strains.

- D-Arabinose <-> D-ribulose in the cytoplasm. arabinose isomerase (EC 5.3.1.3), no gene assigned.
- ATP + D-ribulose <-> ADP + H+ + D-ribulose 5-phosphate(2-) in the cytoplasm. D-ribulokinase (reversible) (EC 2.7.1.16, 2.7.1.47), encoded by WP_015427348.1 or HPOK113_RS00625.
- D-ribulose 5-phosphate(2-) <-> D-xylulose 5-phosphate(2-) in the cytoplasm. Ribulose 5-Phosphate 3-Epimerase (EC 5.1.3.1), encoded by WP_015428431.1 or HPOK113_RS07555.
- H+ + Thiamine diphosphate + D-xylulose 5-phosphate(2-) <-> alpha,beta-Dihydroxyethyl-ThDP + Glyceraldehyde 3-phosphate in the cytoplasm. D-xylulose-5-phosphate:thiamin diphosphate glycolaldehydetransferase, encoded by WP_015427550.1.
- Glyceraldehyde 3-phosphate + Sedoheptulose 7-phosphate <-> D-Erythrose 4-phosphate + D-Fructose 6-phosphate in the cytoplasm. Transaldolase (EC 2.2.1.2), encoded by 1248725.3.1534_41.peg.
- Sedoheptulose 1,7-bisphosphate <-> Dihydroxyacetone phosphate + D-Erythrose 4-phosphate in the cytoplasm. Sedoheptulose 1,7-bisphosphate D-glyceraldehyde-3-phosphate-lyase (EC 4.1.2.13), encoded by HPOK113_RS00980.
- D-Erythrose 4-phosphate + D-xylulose 5-phosphate(2-) <-> D-Fructose 6-phosphate + Glyceraldehyde 3-phosphate in the cytoplasm. Transketolase (EC 2.2.1.1), encoded by 1248725.3.401_42.peg.
- alpha-D-Ribose 5-phosphate + D-xylulose 5-phosphate(2-) <-> Glyceraldehyde 3-phosphate + Sedoheptulose 7-phosphate in the cytoplasm. Transketolase (EC 2.2.1.1), encoded by 1248725.3.401_42.peg.
- alpha-D-Ribose 5-phosphate <-> D-ribulose 5-phosphate(2-) in the cytoplasm. Ribose-5-Phosphate Isomerase (EC 5.3.1.6), encoded by 1248725.3.642_40.peg.
- beta-D-glucose 6-phosphate + NADP+ <-> 6-phospho-D-glucono-1,5-lactone + H+ + NADPH in the cytoplasm. beta-D-Glucose-6-phosphateNADP+ 1-oxoreductase (EC 1.1.1.49), encoded by 1248725.3.1150_46.peg.
- D-Glucose 6-phosphate + NADP+ <-> 6-phospho-D-glucono-1,5-lactone + H+ + NADPH in the cytoplasm. Glucose 6-Phosphate Dehydrogenase (EC 1.1.1.363, 1.1.1.49), encoded by 1248725.3.1150_46.peg.
- 6-phospho-D-glucono-1,5-lactone + H2O -> 6-Phospho-D-gluconate + H+ in the cytoplasm. 6-Phosphogluconolactonase (EC 3.1.1.31), encoded by 1248725.3.1151_31.peg.
- 6-Phospho-D-gluconate -> 2-Dehydro-3-deoxy-D-gluconate 6-phosphate + H2O in the cytoplasm. 6-phosphogluconate dehydratase (EC 4.2.1.12), encoded by 1248725.3.1149_2.peg.
- 2-Dehydro-3-deoxy-D-gluconate 6-phosphate -> Glyceraldehyde 3-phosphate + Pyruvate in the cytoplasm. 2-dehydro-3-deoxy-phosphogluconate aldolase (EC 4.1.2.14), no gene assigned.
- D-glucose [periplasm] + H2O [periplasm] + Ubiquinone-8 [cytoplasm] -> D-gluconate [periplasm] + H+ [periplasm] + Ubiquinol-8 [cytoplasm]. Glucose dehydrogenase (ubiquinone-8 as acceptor), periplasmatic, no gene assigned.
- ATP + D-gluconate -> 6-Phospho-D-gluconate + ADP + H+ in the cytoplasm. gluconokinase (EC 2.7.1.12), no gene assigned.
- alpha-D-Ribose 1-phosphate <-> alpha-D-Ribose 5-phosphate in the cytoplasm. Phosphopentomutase (EC 5.4.2.-, 5.4.2.2, 5.4.2.7), encoded by WP_015428182.1 or HPOK113_RS05805.
- ATP + alpha-D-Ribose 5-phosphate <-> AMP + H+ + 5-Phospho-alpha-D-ribose 1-diphosphate in the cytoplasm. Phosphoribosylpyrophosphate Synthetase (EC 2.7.6.1), encoded by WP_001868052.1 or HPOK113_RS03830.
- 2-Deoxy-D-ribose 1-phosphate <-> 2-deoxy-D-ribose 5-phosphate(2-) in the cytoplasm. 2-Deoxy-D-Ribose 1-Phosphate 1, 5-Phosphomutase Ec:5.4.2.7, encoded by HPOK113_RS05805 or WP_015428182.1.

Genes: 1248725.3.1149_2.peg, HPOK113_RS00980, 1248725.3.1150_46.peg, 1248725.3.1151_31.peg, WP_015428182.1, HPOK113_RS05805, WP_001868052.1, HPOK113_RS03830, WP_015427348.1, HPOK113_RS00625, WP_015428431.1, HPOK113_RS07555, 1248725.3.642_40.peg, 1248725.3.1534_41.peg, WP_015427550.1, 1248725.3.401_42.peg

Subsystem: Pentose phosphate pathway